A KEGG organism pathway
Organism: Lacticaseibacillus paracasei W56 (Prokaryotes > Bacteria > Bacilli > Lacticaseibacillus)
The steps and any description are KEGG's general ones. This genome's genes are matched to them by orthology.

[Reactions]
  L-Tyrosine <=> 3-(4-Hydroxyphenyl)pyruvate. L-Tyrosine + 2-Oxoglutarate <=> 3-(4-Hydroxyphenyl)pyruvate + L-Glutamate (R00734, EC 2.6.1.9). Catalysed by histidinol-phosphate aminotransferase: hisC (BN194_16220), hisC_2 (BN194_16310).
  Succinate semialdehyde => Succinate. Succinate semialdehyde + NAD+ + H2O <=> Succinate + NADH + H+ (R00713, EC 1.2.1.16). Catalysed by succinate-semialdehyde dehydrogenase / glutarate-semialdehyde dehydrogenase: ssdA (BN194_24140).
  Succinate semialdehyde => Succinate. Succinate semialdehyde + NADP+ + H2O <=> Succinate + NADPH + H+ (R00714, EC 1.2.1.16, 1.2.1.79). Catalysed by succinate-semialdehyde dehydrogenase / glutarate-semialdehyde dehydrogenase: ssdA.
  3,4-Dihydroxyphenylethyleneglycol <=> 3,4-Dihydroxymandelaldehyde. 3,4-Dihydroxyphenylethyleneglycol + NAD+ <=> 3,4-Dihydroxymandelaldehyde + NADH + H+ (R04880, EC 1.1.1.1). Catalysed by acetaldehyde dehydrogenase / alcohol dehydrogenase: ADH2 (BN194_08400).

This pathway is Tyrosine metabolism - Lacticaseibacillus paracasei W56.
KEGG pathway lcw00350
Class: Metabolism > Amino acid metabolism
